A KEGG organism pathway
Organism: Chryseobacterium sp. 3008163 (Prokaryotes > Bacteria > Bacteroidota > Chryseobacterium)
The steps and any description are KEGG's general ones. This genome's genes are matched to them by orthology.

## Reactions
* L-Glutamate <=> Ammonia + 2-Oxoglutarate. L-Glutamate + NADP+ + H2O <=> 2-Oxoglutarate + Ammonia + NADPH + H+ (R00248, EC 1.4.1.4). Catalysed by glutamate dehydrogenase (NADP+): EAG08_10485.
* L-Glutamate => L-Glutamine. ATP + L-Glutamate + Ammonia <=> ADP + Orthophosphate + L-Glutamine (R00253, EC 6.3.1.2). Catalysed by glutamine synthetase: EAG08_10230.
* L-Glutamine => Ammonia + L-Glutamate. L-Glutamine + H2O <=> L-Glutamate + Ammonia (R00256, EC 6.3.5.5). Catalysed by carbamoyl-phosphate synthase large subunit: EAG08_02165; carbamoyl-phosphate synthase small subunit: EAG08_02170.
* L-Glutamine => Carbamoyl phosphate. 2 ATP + L-Glutamine + HCO3- + H2O <=> 2 ADP + Orthophosphate + L-Glutamate + Carbamoyl phosphate (R00575, EC 6.3.5.5). Catalysed by carbamoyl-phosphate synthase large subunit: EAG08_02165; carbamoyl-phosphate synthase small subunit: EAG08_02170.
* 2-Oxoglutaramate => 2-Oxoglutarate. 2-Oxoglutaramate + H2O <=> 2-Oxoglutarate + Ammonia (R00269, EC 3.5.1.3). Catalysed by omega-amidase: EAG08_12180.
* L-Glutamine => D-Glucosamine 6-phosphate. L-Glutamine + D-Fructose 6-phosphate <=> L-Glutamate + D-Glucosamine 6-phosphate (R00768, EC 2.6.1.16). Catalysed by glutamine---fructose-6-phosphate transaminase (isomerizing): glmS (EAG08_15550).
* L-Glutamine => 5-Phosphoribosylamine. 5-Phosphoribosylamine + Diphosphate + L-Glutamate <=> L-Glutamine + 5-Phospho-alpha-D-ribose 1-diphosphate + H2O (R01072, EC 2.4.2.14). Catalysed by amidophosphoribosyltransferase: EAG08_21035.
* (S)-1-Pyrroline-5-carboxylate <=> L-Glutamate. (S)-1-Pyrroline-5-carboxylate + NAD+ + 2 H2O <=> L-Glutamate + NADH + H+ (R00707, EC 1.2.1.88). Catalysed by 1-pyrroline-5-carboxylate dehydrogenase: pruA (EAG08_05140).
* (S)-1-Pyrroline-5-carboxylate <=> L-Glutamate. (S)-1-Pyrroline-5-carboxylate + NADP+ + 2 H2O <=> L-Glutamate + NADPH + H+ (R00708, EC 1.2.1.88). Catalysed by 1-pyrroline-5-carboxylate dehydrogenase: pruA.
* 2-Oxosuccinamate => Oxaloacetate. 2-Oxosuccinamate + H2O <=> Oxaloacetate + Ammonia (R00348, EC 3.5.1.3). Catalysed by omega-amidase: EAG08_12180.
* L-Aspartate <=> Oxaloacetate. L-Aspartate + 2-Oxoglutarate <=> Oxaloacetate + L-Glutamate (R00355, EC 2.6.1.1). Catalysed by aspartate aminotransferase: EAG08_14920, EAG08_19975, EAG08_20455.
* L-Aspartate => Oxaloacetate. L-Aspartate + H2O + Oxygen <=> Oxaloacetate + Ammonia + Hydrogen peroxide (R00357, EC 1.4.3.16). Catalysed by L-aspartate oxidase: nadB (EAG08_09675).
* L-Asparagine => L-Aspartate. L-Asparagine + H2O <=> L-Aspartate + Ammonia (R00485, EC 3.5.1.1). Catalysed by L-asparaginase: EAG08_15650; L-asparaginase / beta-aspartyl-peptidase: EAG08_19425.
* L-Aspartate => Fumarate. L-Aspartate <=> Fumarate + Ammonia (R00490, EC 4.3.1.1). Catalysed by aspartate ammonia-lyase: aspA (EAG08_16765).
* L-Aspartate <=> D-Aspartate (R00491, EC 5.1.1.13). Catalysed by aspartate racemase: EAG08_00980.
* L-Aspartate <=> L-Asparagine. ATP + L-Aspartate + L-Glutamine + H2O <=> AMP + Diphosphate + L-Asparagine + L-Glutamate (R00578, EC 6.3.5.4). Catalysed by asparagine synthase (glutamine-hydrolysing): EAG08_06100, asnB (EAG08_09460), EAG08_15760.
* L-Aspartate => N6-(1,2-Dicarboxyethyl)-AMP. GTP + IMP + L-Aspartate <=> GDP + Orthophosphate + N6-(1,2-Dicarboxyethyl)-AMP (R01135, EC 6.3.4.4). Catalysed by adenylosuccinate synthase: EAG08_11315, EAG08_16880.
* N6-(1,2-Dicarboxyethyl)-AMP => Fumarate. N6-(1,2-Dicarboxyethyl)-AMP <=> Fumarate + AMP (R01083, EC 4.3.2.2). Catalysed by adenylosuccinate lyase: EAG08_18145.
* L-Aspartate => N-Carbamoyl-L-aspartate. Carbamoyl phosphate + L-Aspartate <=> Orthophosphate + N-Carbamoyl-L-aspartate (R01397, EC 2.1.3.2). Catalysed by aspartate carbamoyltransferase catalytic subunit: EAG08_02175.
* L-Aspartate => N-(L-Arginino)succinate. ATP + L-Citrulline + L-Aspartate <=> AMP + Diphosphate + N-(L-Arginino)succinate (R01954, EC 6.3.4.5). Catalysed by argininosuccinate synthase: argG (EAG08_02225).
* N-(L-Arginino)succinate => Fumarate. N-(L-Arginino)succinate <=> Fumarate + L-Arginine (R01086, EC 4.3.2.1). Catalysed by argininosuccinate lyase: argH (EAG08_02190).

## Compounds on the reference map, across all species
Ammonia; Pyruvate; L-Glutamate; 2-Oxoglutarate; Oxaloacetate; L-Alanine; Succinate; L-Aspartate; L-Glutamine; Fumarate; L-Asparagine; Citrate; Carbamoyl phosphate; Succinate semialdehyde; 4-Aminobutanoate; D-Glucosamine 6-phosphate; D-Aspartate; N-Carbamoyl-L-aspartate; 2-Oxoglutaramate; N-Acetyl-L-aspartate; 2-Oxosuccinamate; 5-Phosphoribosylamine; N-(L-Arginino)succinate; N6-(1,2-Dicarboxyethyl)-AMP; (S)-1-Pyrroline-5-carboxylate; N-Acetylaspartylglutamate; beta-Citryl-L-glutamate; N-Acetylaspartylglutamylglutamate

This pathway is Alanine, aspartate and glutamate metabolism - Chryseobacterium sp. 3008163.
KEGG pathway chrs00250
Class: Metabolism > Amino acid metabolism

## Related pathways
* Glycolysis / Gluconeogenesis; Citrate cycle (TCA cycle); Arginine biosynthesis; Purine metabolism; Pyrimidine metabolism; Glycine, serine and threonine metabolism; Monobactam biosynthesis; Lysine biosynthesis; Arginine and proline metabolism; Histidine metabolism; beta-Alanine metabolism; Cyanoamino acid metabolism; D-Amino acid metabolism; Glutathione metabolism; Amino sugar and nucleotide sugar metabolism; Pyruvate metabolism; Glyoxylate and dicarboxylate metabolism; Butanoate metabolism; Nicotinate and nicotinamide metabolism; Pantothenate and CoA biosynthesis; Porphyrin metabolism; Nitrogen metabolism
